# Cardiolipin Biosynthesis CL(18:2(9Z,12Z)/20:2(11Z,14Z)/20:3(11Z,14Z,17Z)/20:2(11Z,14Z)) (SMP0657974)

Organism: Rattus norvegicus
Category: Metabolite Pathway / Metabolic

## Description
Cardiolipin (CL) is an important component of the inner mitochondrial membrane where it constitutes about 20% of the total lipid composition. It is essential for the optimal function of numerous enzymes that are involved in mitochondrial energy metabolism (Wikipedia). Cardiolipin biosynthesis occurs mainly in the mitochondria, but there also exists an alternative synthesis route for CDP-diacylglycerol that takes place in the endoplasmic reticulum. This second route may supplement this pathway. All membrane-localized enzymes are coloured dark green in the image. First, dihydroxyacetone phosphate (or glycerone phosphate) from glycolysis is used by the cytosolic enzyme glycerol-3-phosphate dehydrogenase [NAD(+)] to synthesize sn-glycerol 3-phosphate. Second, the mitochondrial outer membrane enzyme glycerol-3-phosphate acyltransferase esterifies an acyl-group to the sn-1 position of sn-glycerol 3-phosphate to form 1-acyl-sn-glycerol 3-phosphate (lysophosphatidic acid or LPA). Third, the enzyme 1-acyl-sn-glycerol-3-phosphate acyltransferase converts LPA into phosphatidic acid (PA or 1,2-diacyl-sn-glycerol 3-phosphate) by esterifying an acyl-group to the sn-2 position of the glycerol backbone. PA is then transferred to the inner mitochondrial membrane to continue cardiolipin synthesis. Fourth, magnesium-dependent phosphatidate cytidylyltransferase catalyzes the conversion of PA into CDP-diacylglycerol. Fifth, CDP-diacylglycerol--glycerol-3-phosphate 3-phosphatidyltransferase synthesizes phosphatidylglycerophosphate (PGP). Sixth, phosphatidylglycerophosphatase and protein-tyrosine phosphatase dephosphorylates PGP to form phosphatidylglycerol (PG). Last, cardiolipin synthase catalyzes the synthesis of cardiolipin by transferring a phosphatidyl group from a second CDP-diacylglycerol to PG. It requires a divalent metal cation cofactor.

## References
PMID 15057822, PMID 22673903, PMID 15489334, PMID 15632090